One subsystem of Model Exported from COBRA Toolbox (emilpaulitz/PCM), a genome-scale metabolic model of an organism or community that the file does not name: 32 reactions and 25 genes.

- (2S)-2-[5-amino-1-(5-O-phosphonato-beta-D-ribosyl)imidazole-4-carboxamido]succinate → Fumarate + 5-amino-1-(5-phospho-D-ribosyl)imidazole-4-carboxamide in the chloroplast. 1-(5'-phosphoribosyl)-5-amino-4-(N-succinocarboxamide)-imidazole AMP-lyase (EC 4.3.2.2), encoded by ATAre_6_1G41180 or ATAre_6_4G25870. Rhea 23920, 23921; KEGG R04559; MetaNetX MNXR189171.
- Adenosine 5-triphosphate + Formate + 5-phosphoribosylglycineamide → Adenosine 5-diphosphate + Orthophosphate + H+, proton + 5-phosphoribosyl-formylglycinamide in the chloroplast. formate:N1-(5-phospho-beta-D-ribosyl)glycinamide ligase (ADP-forming) (EC 6.3.1.21), no gene assigned. Rhea 24829, 24830; KEGG R06974; MetaNetX MNXR166374. Evidence and GPR from Uniprot or BRENDA
- Adenosine 5-triphosphate + Adenosine 5-monophosphate ⇌ 2 Adenosine 5-diphosphate in the chloroplast. ATP:AMP phosphotransferase (EC 2.7.4.3), encoded by ATAre_6_5G35360. Rhea 12973, 12974; KEGG R00127; MetaNetX MNXR95450.
- Adenosine 5-triphosphate + H+, proton + IDP ⇌ Adenosine 5-diphosphate + ITP in the chloroplast. ATP:IDP phosphotransferase (EC 2.7.4.6), encoded by ATAre_6_5G61300. Rhea 30347, 30348; KEGG R00722; MetaNetX MNXR189751.
- Adenosine 5-triphosphate + GMP ⇌ Adenosine 5-diphosphate + Guanosine diphosphate + 2 H+, proton in the chloroplast. ATP:GMP phosphotransferase (EC 2.7.4.8), encoded by At3g06200. Rhea 20780, 20781; KEGG R00332; MetaNetX MNXR188119. Imported from aragem model, gpr from Uniprot
- Adenosine 5-diphosphate + Thioredoxin → H2O, water + dADP + Thioredoxin disulfide in the chloroplast. 2'-deoxyadenosine 5'-diphosphate:oxidized-thioredoxin 2'-oxidoreductase (EC 1.17.4.1), no gene assigned. KEGG R02017; MetaNetX MNXR146315. Evidence and GPR from Uniprot or BRENDA
- Diphosphate, Pyrophosphate + Glutamate + 5-phospho-beta-D-ribosylaminium ⇌ H2O, water + Glutamine + 5-Phosphoribosyl 1-pyrophosphate in the chloroplast. 5-phosphoribosylamine:diphosphate phospho-alpha-D-ribosyltransferase (glutamate-amidating) (EC 2.4.2.14), encoded by ATAre_6_2G16630 or ATAre_6_4G41940 or ATAre_6_4G45910. Rhea 14905, 14906; KEGG R01072; MetaNetX MNXR188137.
- H2O, water + Inosine 5-Monophosphate ⇌ 5-Formamidoimidazole-4-carboxamide ribotide in the chloroplast. IMP 1,2-hydrolase (decyclizing) (EC 3.5.4.10), encoded by ATAre_6_2G33760. Rhea 18445, 18446; KEGG R01127; MetaNetX MNXR188247.
- H2O, water + Adenosine 5-triphosphate → Diphosphate, Pyrophosphate + Adenosine 5-monophosphate + H+, proton in the chloroplast. ATP pyrophosphohydrolase (EC 3.1.4.1, 3.6.1.8, 3.6.1.9), no gene assigned. Rhea 14245, 14246; KEGG R00087; MetaNetX MNXR145807.
- Diphosphate, Pyrophosphate + Adenosine 5-monophosphate ⇌ 5-Phosphoribosyl 1-pyrophosphate + Adenine in the chloroplast. AMP:diphosphate phospho-D-ribosyltransferase (EC 2.4.2.7), encoded by At1g27450. Rhea 16609, 16610; KEGG R00190; MetaNetX MNXR190607.
- H2O, water + Adenosine 5-monophosphate → Orthophosphate + Adenosine in the chloroplast. adenosine 5'-monophosphate phosphohydrolase (EC 3.1.3.5), no gene assigned. Rhea 29375, 29376; KEGG R00183; MetaNetX MNXR188533. Evidence and GPR from Uniprot or BRENDA
- Adenosine 5-triphosphate + Adenosine → Adenosine 5-diphosphate + Adenosine 5-monophosphate + H+, proton in the chloroplast. ATP:adenosine 5'-phosphotransferase (EC 2.7.1.20), no gene assigned. Rhea 20824, 20825; KEGG R00185; MetaNetX MNXR190585. Evidence and GPR from Uniprot or BRENDA
- H2O, water + Adenosine 5-monophosphate + H+, proton → Ammonia + Inosine 5-Monophosphate in the chloroplast. AMP aminohydrolase (EC 3.5.4.17, 3.5.4.6), no gene assigned. Rhea 14777, 14778; KEGG R00181; MetaNetX MNXR190279. Evidence and GPR from Uniprot or BRENDA
- Guanosine triphosphate + Aspartate + Inosine 5-Monophosphate → Orthophosphate + Guanosine diphosphate + 2 H+, proton + adenylo-succinate in the chloroplast. IMP_L-Aspartate ligase (EC 6.3.4.4), encoded by ATAre_6_3G52570. Rhea 15753, 15754; KEGG R01135; MetaNetX MNXR192666.
- H+, proton + 5-amino-1-(5-phosphonato-D-ribosyl)imidazolium-4-carboxylate ⇌ CO2, carbon dioxide + 5-Aminoimidazole ribonucleotide in the chloroplast. 1-(5-phospho-D-ribosyl)-5-amino-4-imidazolecarboxylate carboxy-lyase (EC 4.1.1.21), encoded by ATAre_6_2G36340. Rhea 10792, 10793; KEGG R04209; MetaNetX MNXR108735.
- Adenosine 5-triphosphate + 3 H+, proton + Adenosine 5-phosphosulfate → Adenosine 5-diphosphate + 3'-Phosphoadenylyl sulfate in the chloroplast. ATP:adenylylsulfate 3'-phosphotransferase (EC 2.7.1.25), encoded by At2g14750 or At4g39940 or At5g67520. Rhea 24152, 24153; KEGG R00509; MetaNetX MNXR190488. Imported from aragem model, gpr from Uniprot
- Adenosine 5-triphosphate + H+, proton + dGDP → Adenosine 5-diphosphate + dGTP in the chloroplast. ATP:dGDP phosphotransferase (EC 2.7.4.6), encoded by At4g11010 or At4g23900 or At5g63310. Rhea 27690, 27691; KEGG R01857; MetaNetX MNXR96118.
- alpha-D-Ribose 1-phosphate ⇌ 2 H+, proton + D-Ribose 5-phosphate in the chloroplast. D-Ribose 1,5-phosphomutase (EC 5.4.2.2), encoded by At5g51820. Rhea 18793, 18794; KEGG R01057; MetaNetX MNXR189820.
- Guanosine diphosphate + 3 H+, proton + Thioredoxin → H2O, water + dGDP + Thioredoxin disulfide in the chloroplast. 2'-deoxyguanosine 5'-diphosphate:oxidized-thioredoxin 2'-oxidoreductase (EC 1.17.4.1), no gene assigned. KEGG R02019; MetaNetX MNXR146321. Evidence and GPR from Uniprot or BRENDA
- H2O, water + Guanosine triphosphate → Orthophosphate + Guanosine diphosphate + H+, proton in the chloroplast. GTP phosphohydrolase (EC 3.6.1.5, 3.6.5.1, 3.6.5.2, 3.6.5.3), no gene assigned. Rhea 19669, 19670; KEGG R00335; MetaNetX MNXR188537. Imported from aragem model, gpr from Uniprot
- H2O, water + Guanosine 3',5'-bis(diphosphate) ⇌ Diphosphate, Pyrophosphate + Guanosine diphosphate + H+, proton in the chloroplast. guanosine-3',5'-bis(diphosphate) 3'-diphosphohydrolase (EC 3.1.7.2), no gene assigned. Rhea 14253, 14254; KEGG R00336; MetaNetX MNXR188692. Evidence and GPR from Uniprot or BRENDA
- H2O, water + NAD+ + H+, proton + Inosine 5-Monophosphate ⇌ NADH + Xanthosine 5'-phosphate in the chloroplast. IMP:NAD+ oxidoreductase (EC 1.1.1.205), no gene assigned. Rhea 11708, 11709; KEGG R01130; MetaNetX MNXR188253. Evidence and GPR from Uniprot or BRENDA
- H2O, water + Adenosine 5-triphosphate + Glutamine + Xanthosine 5'-phosphate → Diphosphate, Pyrophosphate + Adenosine 5-monophosphate + Glutamate + 2 H+, proton + GMP in the chloroplast. xanthosine-5'-phosphate:L-glutamine amido-ligase (AMP-forming) (EC 6.3.5.2), no gene assigned. Rhea 11680, 11681; KEGG R01231; MetaNetX MNXR188149. Evidence and GPR from Uniprot or BRENDA
- Adenosine 5-triphosphate + H+, proton + Guanosine → Adenosine 5-diphosphate + GMP in the chloroplast. ATP:guanosine 5'-phosphotransferase (EC 2.7.1.73), no gene assigned. Rhea 27710, 27711; KEGG R01228; MetaNetX MNXR188159. Evidence and GPR from Uniprot or BRENDA
- H2O, water + GMP → Orthophosphate + 2 H+, proton + Guanosine in the chloroplast. guanosine 5'-monophosphate phosphohydrolase (EC 3.1.3.5), no gene assigned. Rhea 27714, 27715; KEGG R01227; MetaNetX MNXR188143. Evidence and GPR from Uniprot or BRENDA
- Adenosine 5-triphosphate + Ammonia + Xanthosine 5'-phosphate → Diphosphate, Pyrophosphate + Adenosine 5-monophosphate + 2 H+, proton + GMP in the chloroplast. xanthosine-5'-phosphate:ammonia ligase (AMP-forming) (EC 6.3.5.2), no gene assigned. Rhea 18301, 18302; KEGG R01230; MetaNetX MNXR188147. Evidence and GPR from Uniprot or BRENDA
- Adenosine 5-triphosphate + Guanosine diphosphate → Adenosine 5-diphosphate + Guanosine triphosphate in the chloroplast. ATP:GDP phosphotransferase (EC 2.7.4.6), encoded by ATAre_6_5G61300. Rhea 27686, 27687; KEGG R00330; MetaNetX MNXR190718.
- Adenosine 5-triphosphate + Guanosine triphosphate → Adenosine 5-monophosphate + Guanosine 3'-diphosphate 5'-triphosphate in the chloroplast. ATP:GTP 3'-diphosphotransferase (EC 2.7.6.5), encoded by At1g54130 or At3g14050 or At3g17470 or At4g02260. Rhea 22088, 22089; KEGG R00429; MetaNetX MNXR188173. Imported from aragem model, gpr from Uniprot
- H2O, water + ADP-ribose → Adenosine 5-monophosphate + 4 H+, proton + D-Ribose 5-phosphate in the chloroplast. ADP-ribose ribophosphohydrolase (EC 3.6.1.13, 3.6.1.21, 3.6.1.53), encoded by At2g42070 or At4g11980. Rhea 10412, 10413; KEGG R01054; MetaNetX MNXR152012. Imported from aragem model, gpr from Uniprot
- H2O, water + ADP-ribose → Adenosine 5-monophosphate + 2 H+, proton + alpha-D-Ribose 1-phosphate in the chloroplast. rxn01375 (EC 3.6.1.21), encoded by At4g11980. KEGG R01885; MetaNetX MNXR132688. Imported from aragem model, gpr from Uniprot
- adenylo-succinate → Adenosine 5-monophosphate + Fumarate in the chloroplast. N6-(1,2-dicarboxyethyl)AMP AMP-lyase (fumarate-forming) (EC 4.3.2.2), encoded by ATAre_6_1G41180 or ATAre_6_4G25870. Rhea 16853, 16854; KEGG R01083; MetaNetX MNXR190613.
- Adenosine 5-triphosphate + dADP → Adenosine 5-diphosphate + dATP in the chloroplast. ATP:dADP phosphotransferase (EC 2.7.4.6), encoded by ATAre_6_5G61300. Rhea 27674, 27675; KEGG R01137; MetaNetX MNXR101940.

Genes: ATAre_6_5G35360, ATAre_6_5G61300, ATAre_6_2G16630, ATAre_6_4G41940, ATAre_6_4G45910, ATAre_6_1G41180, ATAre_6_4G25870, ATAre_6_2G33760, ATAre_6_2G36340, ATAre_6_3G52570, At1g27450, At1g54130, At3g14050, At3g17470, At4g02260, At2g14750, At4g39940, At5g67520, At4g11010, At4g23900, At5g63310, At2g42070, At4g11980, At3g06200, At5g51820

Subsystem: Purine metabolism